# 2-Oxocarboxylic acid metabolism - Nitrospira tepida
KEGG pathway nti01210
Organism: Nitrospira tepida (Prokaryotes > Bacteria > Nitrospirota > Nitrospira)
The steps and any description are KEGG's general ones. This genome's genes are matched to them by orthology.
Class: Pathway map

2-Oxocarboxylic acids, also called 2-oxo acids and alpha-keto acids, are the most elementary set of metabolites that includes pyruvate (2-oxopropanoate), 2-oxobutanoate, oxaloacetate (2-oxosuccinate) and 2-oxoglutarate. This diagram illustrates the architecture of chain extension and modification reaction modules for 2-oxocarboxylic acids. The chain extension module RM001 is a tricarboxylic pathway where acetyl-CoA derived carbon is used to extend the chain length by one. The chain modification modules RM002 (including RM032) and RM033, together with a reductive amination step (RC00006 or RC00036), generate basic and branched-chain amino acids, respectively. The modification module RM030 is used in the biosynthesis of glucosinolates, a class of plant secondary metabolites, for conversion to oxime followed by addition of thio-glucose moiety. Furthermore, the chain extension from 2-oxoadipate to 2-oxosuberate is followed by coenzyme B biosynthesis in methonogenic archaea.

Valine/isoleucine biosynthesis, pyruvate => valine / 2-oxobutanoate => isoleucine (module M00019, complete in this genome):
1. Pyruvate => (S)-2-Acetolactate. (S)-2-Acetolactate + CO2 <=> 2 Pyruvate (R00226, EC 2.2.1.6). Catalysed by acetolactate synthase I/II/III large subunit: DNFV4_01293, DNFV4_03522; acetolactate synthase I/III small subunit: DNFV4_01294.
2. (S)-2-Acetolactate <=> 3-Hydroxy-3-methyl-2-oxobutanoic acid (R05071, EC 1.1.1.86). Catalysed by ketol-acid reductoisomerase: DNFV4_01295.
3. 3-Hydroxy-3-methyl-2-oxobutanoic acid => (R)-2,3-Dihydroxy-3-methylbutanoate. (R)-2,3-Dihydroxy-3-methylbutanoate + NADP+ <=> 3-Hydroxy-3-methyl-2-oxobutanoic acid + NADPH + H+ (R04440, EC 1.1.1.86). Catalysed by ketol-acid reductoisomerase: DNFV4_01295.
- Alternative to steps 2-3: (S)-2-Acetolactate => (R)-2,3-Dihydroxy-3-methylbutanoate. (R)-2,3-Dihydroxy-3-methylbutanoate + NADP+ <=> (S)-2-Acetolactate + NADPH + H+ (R04439, EC 1.1.1.86). Catalysed by ketol-acid reductoisomerase: DNFV4_01295.
4. (R)-2,3-Dihydroxy-3-methylbutanoate => 3-Methyl-2-oxobutanoic acid. (R)-2,3-Dihydroxy-3-methylbutanoate <=> 3-Methyl-2-oxobutanoic acid + H2O (R04441, EC 4.2.1.9). Catalysed by dihydroxy-acid dehydratase: DNFV4_03601.
5. 3-Methyl-2-oxobutanoic acid <=> L-Valine. L-Valine + 2-Oxoglutarate <=> 3-Methyl-2-oxobutanoic acid + L-Glutamate (R01214, EC 2.6.1.42). Catalysed by branched-chain amino acid aminotransferase: DNFV4_01378, DNFV4_03001, DNFV4_03886.
6. New starting compound: 2-Oxobutanoate => (S)-2-Aceto-2-hydroxybutanoate. Pyruvate + 2-Oxobutanoate <=> (S)-2-Aceto-2-hydroxybutanoate + CO2 (R08648, EC 2.2.1.6). Catalysed by acetolactate synthase I/II/III large subunit: DNFV4_01293, DNFV4_03522; acetolactate synthase I/III small subunit: DNFV4_01294.
7. (S)-2-Aceto-2-hydroxybutanoate <=> (R)-3-Hydroxy-3-methyl-2-oxopentanoate (R05069, EC 1.1.1.86). Catalysed by ketol-acid reductoisomerase: DNFV4_01295.
8. (R)-3-Hydroxy-3-methyl-2-oxopentanoate => (R)-2,3-Dihydroxy-3-methylpentanoate. (R)-2,3-Dihydroxy-3-methylpentanoate + NADP+ <=> (R)-3-Hydroxy-3-methyl-2-oxopentanoate + NADPH + H+ (R05068, EC 1.1.1.86). Catalysed by ketol-acid reductoisomerase: DNFV4_01295.
9. (R)-2,3-Dihydroxy-3-methylpentanoate => (S)-3-Methyl-2-oxopentanoic acid. (R)-2,3-Dihydroxy-3-methylpentanoate <=> (S)-3-Methyl-2-oxopentanoic acid + H2O (R05070, EC 4.2.1.9). Catalysed by dihydroxy-acid dehydratase: DNFV4_03601.
10. (S)-3-Methyl-2-oxopentanoic acid <=> L-Isoleucine. L-Isoleucine + 2-Oxoglutarate <=> (S)-3-Methyl-2-oxopentanoic acid + L-Glutamate (R02199, EC 2.6.1.42). Catalysed by branched-chain amino acid aminotransferase: DNFV4_01378, DNFV4_03001, DNFV4_03886.

Citrate cycle, first carbon oxidation, oxaloacetate => 2-oxoglutarate (module M00010, complete in this genome):
1. Oxaloacetate + Acetyl-CoA => Citrate. Citrate + CoA <=> Acetyl-CoA + H2O + Oxaloacetate (R00351, EC 2.3.3.1). Catalysed by citrate synthase: DNFV4_00068, DNFV4_00333, DNFV4_02487.
2. Citrate => Isocitrate. Citrate <=> cis-Aconitate + H2O (R01325, EC 4.2.1.3). Catalysed by aconitate hydratase: DNFV4_01113. Then: Isocitrate <=> cis-Aconitate + H2O (R01900, EC 4.2.1.3). Catalysed by aconitate hydratase: DNFV4_01113. Alternatively: Citrate <=> Isocitrate (R01324, EC 4.2.1.3). Catalysed by aconitate hydratase: DNFV4_01113.
3. Isocitrate => 2-Oxoglutarate. Isocitrate + NADP+ <=> Oxalosuccinate + NADPH + H+ (R01899, EC 1.1.1.42). Catalysed by isocitrate dehydrogenase: DNFV4_01114. Then: Oxalosuccinate <=> 2-Oxoglutarate + CO2 (R00268, EC 1.1.1.42). Catalysed by isocitrate dehydrogenase: DNFV4_01114. Alternatively: Isocitrate + NADP+ <=> 2-Oxoglutarate + CO2 + NADPH + H+ (R00267, EC 1.1.1.42). Catalysed by isocitrate dehydrogenase: DNFV4_01114. Alternatively: Isocitrate + NAD+ <=> 2-Oxoglutarate + CO2 + NADH + H+ (R00709, EC 1.1.1.41). Catalysed by isocitrate dehydrogenase (NAD+): DNFV4_00265.

Ornithine biosynthesis, glutamate => ornithine (module M00028, complete in this genome):
1. L-Glutamate => N-Acetyl-L-glutamate. Acetyl-CoA + L-Glutamate <=> CoA + N-Acetyl-L-glutamate (R00259, EC 2.3.1.1). Catalysed by glutamate N-acetyltransferase / amino-acid N-acetyltransferase: DNFV4_02655.
2. N-Acetyl-L-glutamate => N-Acetyl-L-glutamate 5-phosphate. ATP + N-Acetyl-L-glutamate <=> ADP + N-Acetyl-L-glutamate 5-phosphate (R02649, EC 2.7.2.8). Catalysed by acetylglutamate kinase: DNFV4_00446.
3. N-Acetyl-L-glutamate 5-phosphate => N-Acetyl-L-glutamate 5-semialdehyde. N-Acetyl-L-glutamate 5-semialdehyde + Orthophosphate + NADP+ <=> N-Acetyl-L-glutamate 5-phosphate + NADPH + H+ (R03443, EC 1.2.1.38). Catalysed by N-acetyl-gamma-glutamyl-phosphate reductase: DNFV4_02656.
4. N-Acetyl-L-glutamate 5-semialdehyde => N-Acetylornithine. N-Acetylornithine + 2-Oxoglutarate <=> N-Acetyl-L-glutamate 5-semialdehyde + L-Glutamate (R02283, EC 2.6.1.11). Catalysed by acetylornithine/N-succinyldiaminopimelate aminotransferase: DNFV4_00777.
5. N-Acetylornithine => L-Ornithine. N-Acetylornithine + L-Glutamate <=> L-Ornithine + N-Acetyl-L-glutamate (R02282, EC 2.3.1.35). Catalysed by glutamate N-acetyltransferase / amino-acid N-acetyltransferase: DNFV4_02655.

Leucine biosynthesis, 2-oxoisovalerate => 2-oxoisocaproate (module M00432, complete in this genome):
1. 3-Methyl-2-oxobutanoic acid + Acetyl-CoA => alpha-Isopropylmalate. alpha-Isopropylmalate + CoA <=> Acetyl-CoA + 3-Methyl-2-oxobutanoic acid + H2O (R01213, EC 2.3.3.13). Catalysed by 2-isopropylmalate synthase: DNFV4_01298, DNFV4_04102.
2. alpha-Isopropylmalate => (2R,3S)-3-Isopropylmalate. alpha-Isopropylmalate <=> 2-Isopropylmaleate + H2O (R03968, EC 4.2.1.33). Catalysed by 3-isopropylmalate/(R)-2-methylmalate dehydratase large subunit: DNFV4_04612; 3-isopropylmalate/(R)-2-methylmalate dehydratase small subunit: DNFV4_04613. Then: (2R,3S)-3-Isopropylmalate <=> 2-Isopropylmaleate + H2O (R04001, EC 4.2.1.33). Catalysed by 3-isopropylmalate/(R)-2-methylmalate dehydratase large subunit: DNFV4_04612; 3-isopropylmalate/(R)-2-methylmalate dehydratase small subunit: DNFV4_04613.
3. (2R,3S)-3-Isopropylmalate => 4-Methyl-2-oxopentanoate. (2R,3S)-3-Isopropylmalate + NAD+ <=> (2S)-2-Isopropyl-3-oxosuccinate + NADH + H+ (R04426, EC 1.1.1.85). Catalysed by 3-isopropylmalate dehydrogenase: DNFV4_01300. Then: 4-Methyl-2-oxopentanoate + CO2 <=> (2S)-2-Isopropyl-3-oxosuccinate (R01652). Non-enzymatic.

Isoleucine biosynthesis, pyruvate => 2-oxobutanoate (module M00535, partly present):
1. Pyruvate => (R)-2-Methylmalate. Reaction R07399. No gene is listed for this step.
2. (R)-2-Methylmalate => 2-Methylmaleate. (R)-2-Methylmalate <=> 2-Methylmaleate + H2O (R03896, EC 4.2.1.35). Catalysed by 3-isopropylmalate/(R)-2-methylmalate dehydratase large subunit: DNFV4_04612; 3-isopropylmalate/(R)-2-methylmalate dehydratase small subunit: DNFV4_04613.
3. 2-Methylmaleate => D-erythro-3-Methylmalate. 2-Methylmaleate + H2O <=> D-erythro-3-Methylmalate (R03898, EC 4.2.1.35). Catalysed by 3-isopropylmalate/(R)-2-methylmalate dehydratase large subunit: DNFV4_04612; 3-isopropylmalate/(R)-2-methylmalate dehydratase small subunit: DNFV4_04613.
4. D-erythro-3-Methylmalate => 2-Oxobutanoate. 2-Oxobutanoate + CO2 + NADH + H+ <=> D-erythro-3-Methylmalate + NAD+ (R00994, EC 1.1.1.85). Catalysed by 3-isopropylmalate dehydrogenase: DNFV4_01300.

Further reactions:
- L-Aspartate => 4-Phospho-L-aspartate. ATP + L-Aspartate <=> ADP + 4-Phospho-L-aspartate (R00480, EC 2.7.2.4). Catalysed by aspartate kinase: DNFV4_04103.
- 4-Phospho-L-aspartate => L-Aspartate 4-semialdehyde. L-Aspartate 4-semialdehyde + Orthophosphate + NADP+ <=> 4-Phospho-L-aspartate + NADPH + H+ (R02291, EC 1.2.1.11). Catalysed by aspartate-semialdehyde dehydrogenase: DNFV4_01302.
- Links 2-Oxoglutarate + L-Phenylalanine and L-Glutamate + Phenylpyruvate. L-Phenylalanine + 2-Oxoglutarate <=> Phenylpyruvate + L-Glutamate (R00694, EC 2.6.1.1). Catalysed by aspartate aminotransferase: DNFV4_02917.
- Links 2-Oxoglutarate + L-Tyrosine and L-Glutamate + 3-(4-Hydroxyphenyl)pyruvate. L-Tyrosine + 2-Oxoglutarate <=> 3-(4-Hydroxyphenyl)pyruvate + L-Glutamate (R00734, EC 2.6.1.1). Catalysed by aspartate aminotransferase: DNFV4_02917.
- 2-Oxoglutarate => Succinyl-CoA. 2-Oxoglutarate + CoA + NAD+ <=> Succinyl-CoA + CO2 + NADH + H+ (R08549, EC 1.2.1.105). Catalysed by dihydrolipoyl dehydrogenase: DNFV4_02719, DNFV4_04269.
- 2-Oxoadipate => Glutaryl-CoA. 2-Oxoadipate + CoA + NAD+ <=> Glutaryl-CoA + CO2 + NADH + H+ (R01933, EC 1.2.1.-). Catalysed by dihydrolipoyl dehydrogenase: DNFV4_02719, DNFV4_04269.
- Pyruvate => Acetyl-CoA. Pyruvate + CoA + NAD+ <=> Acetyl-CoA + CO2 + NADH + H+ (R00209, EC 1.2.1.104). Catalysed by pyruvate dehydrogenase E1 component subunit alpha: DNFV4_04268, DNFV4_04313; pyruvate dehydrogenase E1 component subunit beta: DNFV4_04267, DNFV4_04314; dihydrolipoyl dehydrogenase: DNFV4_02719, DNFV4_04269; pyruvate dehydrogenase E2 component (dihydrolipoyllysine-residue acetyltransferase): DNFV4_04266, DNFV4_04316.
- Pyruvate => Acetyl-CoA. 2 Reduced ferredoxin + Acetyl-CoA + CO2 + 2 H+ <=> 2 Oxidized ferredoxin + Pyruvate + CoA (R01196, EC 1.2.7.1). Catalysed by pyruvate ferredoxin oxidoreductase alpha subunit: DNFV4_01103, DNFV4_01265; pyruvate ferredoxin oxidoreductase beta subunit: DNFV4_01099, DNFV4_01264; pyruvate ferredoxin oxidoreductase delta subunit: DNFV4_01262; pyruvate ferredoxin oxidoreductase gamma subunit: DNFV4_01100, DNFV4_01263.
- 3-Methyl-2-oxobutanoic acid => 2-Methylpropanoyl-CoA. 3-Methyl-2-oxobutanoic acid + CoA + NAD+ <=> 2-Methylpropanoyl-CoA + CO2 + NADH + H+ (R01210, EC 1.2.1.25). Catalysed by dihydrolipoyl dehydrogenase: DNFV4_02719, DNFV4_04269; 2-oxoisovalerate dehydrogenase E2 component (dihydrolipoyl transacylase): DNFV4_00345.
- 2-Oxobutanoate => Propanoyl-CoA. 2 Oxidized ferredoxin + 2-Oxobutanoate + CoA <=> 2 Reduced ferredoxin + Propanoyl-CoA + CO2 + 2 H+ (R01199, EC 1.2.7.1). Catalysed by pyruvate ferredoxin oxidoreductase alpha subunit: DNFV4_01103, DNFV4_01265; pyruvate ferredoxin oxidoreductase beta subunit: DNFV4_01099, DNFV4_01264; pyruvate ferredoxin oxidoreductase delta subunit: DNFV4_01262; pyruvate ferredoxin oxidoreductase gamma subunit: DNFV4_01100, DNFV4_01263.
- 2-Oxobutanoate <=> (S)-2-Aminobutanoate. (S)-2-Aminobutanoate + 2-Oxoglutarate <=> 2-Oxobutanoate + L-Glutamate (R10991, EC 2.6.1.42). Catalysed by branched-chain amino acid aminotransferase: DNFV4_01378, DNFV4_03001, DNFV4_03886.
- (S)-3-Methyl-2-oxopentanoic acid => (S)-2-Methylbutanoyl-CoA. (S)-3-Methyl-2-oxopentanoic acid + CoA + NAD+ <=> (S)-2-Methylbutanoyl-CoA + CO2 + NADH + H+ (R03171, EC 1.2.1.25). Catalysed by dihydrolipoyl dehydrogenase: DNFV4_02719, DNFV4_04269; 2-oxoisovalerate dehydrogenase E2 component (dihydrolipoyl transacylase): DNFV4_00345.
- Oxaloacetate <=> L-Aspartate. L-Aspartate + 2-Oxoglutarate <=> Oxaloacetate + L-Glutamate (R00355, EC 2.6.1.1). Catalysed by aspartate aminotransferase: DNFV4_02917.
- alpha-Isopropylmalate => (2R,3S)-3-Isopropylmalate. (2R,3S)-3-Isopropylmalate <=> alpha-Isopropylmalate (R10170, EC 4.2.1.33). Catalysed by 3-isopropylmalate/(R)-2-methylmalate dehydratase large subunit: DNFV4_04612; 3-isopropylmalate/(R)-2-methylmalate dehydratase small subunit: DNFV4_04613.
- (2R,3S)-3-Isopropylmalate => 4-Methyl-2-oxopentanoate. (2R,3S)-3-Isopropylmalate + NAD+ <=> 4-Methyl-2-oxopentanoate + CO2 + NADH + H+ (R10052, EC 1.1.1.85). Catalysed by 3-isopropylmalate dehydrogenase: DNFV4_01300.
- 4-Methyl-2-oxopentanoate <=> L-Leucine. L-Leucine + 2-Oxoglutarate <=> 4-Methyl-2-oxopentanoate + L-Glutamate (R01090, EC 2.6.1.42). Catalysed by branched-chain amino acid aminotransferase: DNFV4_01378, DNFV4_03001, DNFV4_03886.
- 4-Methyl-2-oxopentanoate => 3-Methylbutanoyl-CoA. 4-Methyl-2-oxopentanoate + CoA + NAD+ <=> 3-Methylbutanoyl-CoA + CO2 + NADH + H+ (R01651, EC 1.2.1.25). Catalysed by dihydrolipoyl dehydrogenase: DNFV4_02719, DNFV4_04269; 2-oxoisovalerate dehydrogenase E2 component (dihydrolipoyl transacylase): DNFV4_00345.
- L-Alanine <=> Pyruvate. L-Alanine + Glyoxylate <=> Pyruvate + Glycine (R00369, EC 2.6.1.44). Catalysed by alanine-glyoxylate transaminase / serine-glyoxylate transaminase / serine-pyruvate transaminase: DNFV4_01484.
- 2-(2'-Methylthio)ethylmalic acid <=> 3-(2'-Methylthio)ethylmalic acid (R08620, EC 4.2.1.170). Catalysed by 3-isopropylmalate/(R)-2-methylmalate dehydratase large subunit: DNFV4_04612.
- Links 2-Oxo-5-methylthiopentanoic acid and Homomethionine. 2-Oxo-5-methylthiopentanoic acid + L-Amino acid <=> Homomethionine + 2-Oxo acid (R08622, EC 2.6.1.-). Catalysed by branched-chain amino acid aminotransferase: DNFV4_01378, DNFV4_03001, DNFV4_03886.
- 2-(3'-Methylthio)propylmalic acid <=> 3-(3'-Methylthio)propylmalic acid (R08624, EC 4.2.1.170). Catalysed by 3-isopropylmalate/(R)-2-methylmalate dehydratase large subunit: DNFV4_04612.
- Links 2-Oxo-6-methylthiohexanoic acid and Dihomomethionine. 2-Oxo-6-methylthiohexanoic acid + L-Amino acid <=> Dihomomethionine + 2-Oxo acid (R08626, EC 2.6.1.-). Catalysed by branched-chain amino acid aminotransferase: DNFV4_01378, DNFV4_03001, DNFV4_03886.
- 2-(4'-Methylthio)butylmalic acid <=> 3-(4'-Methylthio)butylmalic acid (R08628, EC 4.2.1.170). Catalysed by 3-isopropylmalate/(R)-2-methylmalate dehydratase large subunit: DNFV4_04612.
- 2-(5'-Methylthio)pentylmalic acid <=> 3-(5'-Methylthio)pentylmalic acid (R08634, EC 4.2.1.170). Catalysed by 3-isopropylmalate/(R)-2-methylmalate dehydratase large subunit: DNFV4_04612.
- 2-(6'-Methylthio)hexylmalic acid <=> 3-(6'-Methylthio)hexylmalic acid (R08641, EC 4.2.1.170). Catalysed by 3-isopropylmalate/(R)-2-methylmalate dehydratase large subunit: DNFV4_04612.
- 2-(7'-Methylthio)heptylmalic acid <=> 3-(7'-Methylthio)heptylmalic acid (R08645, EC 4.2.1.170). Catalysed by 3-isopropylmalate/(R)-2-methylmalate dehydratase large subunit: DNFV4_04612.

Modules complete in this genome:
- Valine/isoleucine biosynthesis, pyruvate => valine / 2-oxobutanoate => isoleucine (M00019)
- Ornithine biosynthesis, glutamate => ornithine (M00028)
- Citrate cycle, first carbon oxidation, oxaloacetate => 2-oxoglutarate (M00010)
- Leucine biosynthesis, 2-oxoisovalerate => 2-oxoisocaproate (M00432)
- Pyruvate oxidation, pyruvate => acetyl-CoA (M00307)

Related pathways:
- Citrate cycle (TCA cycle); Arginine biosynthesis; Alanine, aspartate and glutamate metabolism; Glycine, serine and threonine metabolism; Cysteine and methionine metabolism; Valine, leucine and isoleucine biosynthesis; Lysine biosynthesis; Lysine degradation; Pyruvate metabolism; Propanoate metabolism; Methane metabolism
